Reactions with no subsystem in an organism or community that the file does not name
Subsystem of iEcun (maureencarey/paradigm), a genome-scale metabolic model of an organism or community that the file does not name. It holds 14 reactions.

reaction | equation | compartment | EC | gene rule | PMID
Glutaredoxin reductase | Glutaredoxin (oxidized) + 2 Reduced glutathione → Glutaredoxin (reduced) + Oxidized glutathione | cytoplasm | 1.8.4.2 | - | -
Cardiolipin Synthase (Saureus) | 0.04 Phosphatidylglycerol (Saureus) → 0.02 Cardiolipin (Saureus) + Glycerol | cytoplasm | - | - | -
protein aggregate reaction for biomass | 0.1364 L-Alanyl-tRNA(Ala) + 0.1349 L-Arginyl-tRNA(Arg) + 0.6245 L-Asparaginyl-tRNA(Asn) + 0.2994 L-Aspartyl-tRNA(Asp) + 0.0674 L-Cysteinyl-tRNA(Cys) + 0.1 N Formylmethionyl tRNA + 0.1353 L-Glutaminyl-tRNA(Gln) + 0.3505 L-Glutamyl-tRNA(Glu) + 0.1827 Glycyl-tRNA(Gly) + 0.1063 L-Histidyl-tRNA(His) + 0.3566 L-Isoleucyl-tRNA(Ile) + 0.3405 L-Leucyl-tRNA(Leu) + 0.5124 L-Lysine-tRNA (Lys) + 0.1019 L-Methionyl-tRNA (Met) + 0.1823 L-Phenylalanyl-tRNA(Phe) + 0.1085 L-Prolyl-tRNA(Pro) + 0.3055 L-Seryl-tRNA(Ser) + 0.2045 L-Threonyl-tRNA(Thr) + 0.02095 L-Tryptophanyl-tRNA(Trp) + 0.1379 L-Tyrosyl-tRNA(Tyr) + 0.203 L-Valyl-tRNA(Val) → protein | cytoplasm | - | - | -
dgl_prod5 | 1 2 Diacyl sn glycerol dihexadecanoyl n C160 → diacyl - phosphatidylglycerol (total) | cytoplasm | - | - | -
lipid aggregate reaction for biomass | diacyl - phosphatidylglycerol (total) → lipid | cytoplasm | - | - | -
dgl_prod2 | 1 2 Diacyl sn glycerol didodecanoyl n C120 → diacyl - phosphatidylglycerol (total) | cytoplasm | - | - | -
dgl_prod8 | 1 2 Diacyl sn glycerol dioctadec 11 enoyl n C181 → diacyl - phosphatidylglycerol (total) | cytoplasm | - | - | -
dgl_prod3 | 1 2 Diacyl sn glycerol ditetradecanoyl n C140 → diacyl - phosphatidylglycerol (total) | cytoplasm | - | - | -
dgl_prod6 | 1 2 Diacyl sn glycerol dihexadec 9 enoyl n C161 → diacyl - phosphatidylglycerol (total) | cytoplasm | - | - | -
dgl_prod1 | diacylglycerols (total) → diacyl - phosphatidylglycerol (total) | cytoplasm | - | - | -
dgl_prod7 | 1 2 Diacyl sn glycerol dioctadecanoyl n C180 → diacyl - phosphatidylglycerol (total) | cytoplasm | - | - | -
dgl_prod4 | 1 2 Diacyl sn glycerol ditetradec 7 enoyl n C141 → diacyl - phosphatidylglycerol (total) | cytoplasm | - | - | -
Cysteine lyase (nadph) | L-Cysteine + H+ + NADPH → L-Alanine + Hydrogen sulfide + NADP+ | cytoplasm | - | - | -
generic_biomass | 0.1364 L-Alanine + 0.1349 L-Arginine + 0.6245 L-Asparagine + 0.2994 L-Aspartate + 60.01 ATP + 0.0674 L-Cysteine + 0.1353 L-Glutamine + 0.3505 L-Glutamate + 0.1827 Glycine + 0.1063 L-Histidine + 0.3566 L-Isoleucine + 0.3405 L-Leucine + 0.5124 L-Lysine + 0.1019 L-Methionine + 0.1823 L-Phenylalanine + 0.1085 L-Proline + 0.3055 L-Serine + 0.2045 L-Threonine + 0.02095 L-Tryptophan + 0.1379 L-Tyrosine + 0.203 L-Valine → 59.81 ADP + biomass + 59.81 H+ + 59.806 Phosphate | cytoplasm | - | - | -